Butanoate metabolism in an organism or community that the file does not name
Subsystem of ML_bin_25_pep (JianfengLiu1/Biohydrogen_GEMs_iMeta), a genome-scale metabolic model of an organism or community that the file does not name. It holds 8 reactions and 7 genes.
The model file names no subsystems; reactions are grouped by the subsystem or pathway that their identifiers have in BiGG, VMH, KEGG or MetaCyc, so a group may be only a fragment of its pathway.

1. AAAN
   Acetaldehyde + Acetyl-CoA + H+ + NADH ⇌ S-acetoin + CoA + NAD+  (cytosol)
   Genes: ML_bin_25_GM002732 and ML_bin_25_GM002733

2. ACTD_1
   Diacetyl + NADH + H+ → R Acetoin + NAD+  (cytosol)
   Genes: ML_bin_25_GM002184

3. Butyrate kinase (BUTKr), EC 2.7.2.7
   ATP + Butyrate (n-C4:0) ⇌ ADP + Butanoyl phosphate  (cytosol)
   Genes: ML_bin_25_GM002706

4. Phosphate butyryltransferase (PBUTT), EC 2.3.1.19
   Butanoyl-CoA + Phosphate ⇌ Butanoyl phosphate + CoA  (cytosol)
   Genes: ML_bin_25_GM001434

5. 3-Hydroxybutanoyl-CoA:NADP+ oxidoreductase (HBCO_nadp), EC 1.1.1.157, 1.1.1.35
   Acetoacetyl-CoA + H+ + NADPH ⇌ (S)-3-Hydroxybutanoyl-CoA + NADP+  (cytosol)
   Genes: ML_bin_25_GM002163

6. HCO3 equilibration reaction (HCO3E), EC 4.2.1.1
   CO2 + H2O ⇌ H+ + Bicarbonate  (cytosol)
   Genes: none (spontaneous)

7. SAOR
   Diacetyl + NADH + H+ → S-acetoin + NAD+  (cytosol)
   Genes: ML_bin_25_GM002184

8. T2ECR
   Crotonoyl-CoA + H+ + NADPH → Butanoyl-CoA + NADP+  (cytosol)
   Genes: ML_bin_25_GM001297